Thiamine metabolism in Eisenbergiella massiliensis
Subsystem of 1720294.6 (emmamglass/ProbioticsAndWomensHealth), a genome-scale metabolic model of Eisenbergiella massiliensis. It holds 10 reactions and 13 genes.
The model file names no subsystems; reactions are grouped by the subsystem or pathway that their identifiers have in BiGG, VMH, KEGG or MetaCyc, so a group may be only a fragment of its pathway.
The model names genes by KEGG entries, such as peo:AS203_08770. These are probably homologs, not this organism's own genes.

- Toxopyrimidine + ATP <=> ADP + H+ + 4-Amino-5-phosphomethyl-2-methylpyrimidine in the cytosol. Hydroxymethylpyrimidine Kinase (Phosphorylating) (EC 2.7.1.49), encoded by peo:AS203_08770 or byl:A4V09_09060.
- 4-Amino-5-phosphomethyl-2-methylpyrimidine + ATP <=> 4-Amino-2-methyl-5-diphosphomethylpyrimidine + ADP in the cytosol. Hydroxymethylpyrimidine Phosphokinase (EC 2.7.4.7), encoded by peo:AS203_08770 or byl:A4V09_09060.
- 4-Methyl-5--2-phosphoethyl-thiazole + H+ + 4-Amino-2-methyl-5-diphosphomethylpyrimidine <=> PPi + Thiamine phosphate in the cytosol. Tmp-Ppase (EC 2.5.1.3), encoded by ruk:A4V00_18100.
- Thiamine phosphate + ADP => Thiamin + ATP in the cytosol. ATP:thiamine phosphotransferase (EC 2.7.1.89), encoded by mdi:METDI2432.
- ATP + Thiamin <=> AMP + TPP + H+ in the cytosol. Thiamine Pyrophosphokinase (EC 2.7.6.2), encoded by bpb:bpr_I1291.
- H2O + TPP <=> Phosphate + H+ + Thiamine phosphate in the cytosol. Thiamin Diphosphate Phosphohydrolase (EC 3.6.1.15), encoded by bprl:CL2_24670 or psuu:Psuf_007680 or cth:Cthe_1516.
- H2O + Thiamine phosphate => Phosphate + H+ + Thiamin in the cytosol. Rxnqt-4191.D (EC 3.1.3.-, 3.1.3.100, 3.1.3.2), encoded by acel:acsn021_21480 or bprl:CL2_24670 or llm:llmg_1854 or psuu:Psuf_007680 or cth:Cthe_1516.
- ATP + Thiamine phosphate => ADP + TPP in the cytosol. ATP:thiamin-phosphate phosphotransferase (EC 2.7.4.16), encoded by woc:BA177_06340.
- Pyruvate + H+ + Glyceraldehyde3-phosphate => 1-deoxy-D-xylulose5-phosphate + CO2 in the cytosol. 1-Deoxy-D-Xylulose-5-Phosphate Synthase (EC 2.2.1.7), encoded by bhu:bhn_I0893.
- 4-Methyl-5--2-hydroxyethyl-thiazole + ATP <=> ADP + H+ + 4-Methyl-5--2-phosphoethyl-thiazole in the cytosol. Hydroxyethylthiazole Kinase (EC 2.7.1.50), encoded by rbp:B6259_08500.